AGORA2 Citrobacter sp KTE30: ROS detoxification
Organism: Citrobacter sp KTE30
3 reactions and 6 genes.

1. Superoxide Dismutase, EC 1.15.1.1
   2 H+ + 2 superoxide => Hydrogen peroxide + O2  (cytosol)
   Genes: WC1_RS00510 or WC1_RS13430 or WC1_RS13385

2. hydrogen peroxide reductase (thioredoxin), EC 1.11.1.7
   Hydrogen peroxide + Reduced thioredoxin => 2 H2O + Oxidized thioredoxin  (cytosol)
   Genes: WC1_RS01110

3. Hydrogen-Peroxide:Hydrogen-Peroxide Oxidoreductase Ec:1.11.1.6
   2 Hydrogen peroxide => 2 H2O + O2  (cytosol)
   Genes: WC1_RS14065 or WC1_RS00295